GCA_010120595.1 (dienerlab/2026_strain_course): resorcinol degradation
Organism: an organism or community that the file does not name
3 reactions and 1 gene.

- H+ + NADH + Maleylacetate → NAD + 3-Oxoadipate in the cytosol. 3-oxoadipate:NAD+ oxidoreductase (EC 1.3.1.32), encoded by CP038020_1_1807.
- H+ + NADPH + Maleylacetate → NADP + 3-Oxoadipate in the cytosol. 3-oxoadipate:NADP+ oxidoreductase (EC 1.3.1.32), encoded by CP038020_1_1807.
- H+ + NADH + 5-Methylmaleylacetate → NAD + 2-Methyl-3-oxoadipate in the cytosol. maleylacetate reductase (EC 1.3.1.32), encoded by CP038020_1_1807.